# De Novo Triacylglycerol Biosynthesis TG(18:1(9Z)/18:3(6Z,9Z,12Z)/24:1(15Z)) (SMP0090460, PW091480)

Organism: Rattus norvegicus
Category: Metabolic

## Description
A triglyceride (TG, triacylglycerol, TAG, or triacylglyceride) is an ester derived from glycerol and three fatty acids. Triglycerides are the main constituents of body fat in humans and other animals, as well as vegetable fat. They are also present in the blood to enable the bidirectional transference of adipose fat and blood glucose from the liver, and are a major component of human skin oils (Wikipedia). De novo biosynthesis of triglycerides is also known as the phosphatidic acid pathway, and it is mainly associated with the liver and adipose tissue. All membrane-localized enzymes are coloured dark green in the image. First, dihydroxyacetone phosphate (or glycerone phosphate) from glycolysis is used by the cytosolic enzyme glycerol-3-phosphate dehydrogenase [NAD(+)] to synthesize sn-glycerol 3-phosphate. Second, the mitochondrial outer membrane enzyme glycerol-3-phosphate acyltransferase esterifies an acyl-group to the sn-1 position of sn-glycerol 3-phosphate to form 1-acyl-sn-glycerol 3-phosphate (lysophosphatidic acid or LPA). The next three steps are localized to the endoplasmic reticulum membrane. The enzyme 1-acyl-sn-glycerol-3-phosphate acyltransferase converts LPA into phosphatidic acid (1,2-diacyl-sn-glycerol 3-phosphate) by esterifying an acyl-group to the sn-2 position of the glycerol backbone. Next, magnesium-dependent phosphatidate phosphatase catalyzes the conversion of phosphatidic acid into diacylglycerol. Last, the enzyme diacylglycerol O-acyltransferase synthesizes triacylglycerol from diacylglycerol and a fatty acyl-CoA.

## Reactions and transport
1. NADH + Dihydroxyacetone phosphate + Hydrogen Ion => NAD + Glycerol 3-phosphate; enzyme: Glycerol-3-phosphate dehydrogenase [NAD(+)], cytoplasmic (Gpd1l)
2. Oleoyl-CoA + Glycerol 3-phosphate => Coenzyme A + LPA(18:1(9Z)/0:0); enzyme: Glycerol-3-phosphate acyltransferase 2, mitochondrial (Gpat2)
3. Transport: LPA(18:1(9Z)/0:0) [Mitochondrial Outer Membrane] => LPA(18:1(9Z)/0:0) [Endoplasmic Reticulum Membrane]
4. LPA(18:1(9Z)/0:0) + gamma-Linolenoyl-CoA => Coenzyme A + PA(18:1(9Z)/18:3(6Z,9Z,12Z)); enzyme: 1-acylglycerol-3-phosphate O-acyltransferase 1
5. Water + PA(18:1(9Z)/18:3(6Z,9Z,12Z)) => DG(18:1(9Z)/18:3(6Z,9Z,12Z)/0:0) + Phosphate; enzyme: Lipin 2
6. Nervonoyl-CoA + DG(18:1(9Z)/18:3(6Z,9Z,12Z)/0:0) => Coenzyme A + TG(18:1(9Z)/18:3(6Z,9Z,12Z)/24:1(15Z)); enzyme: Diacylglycerol O-acyltransferase (Dgat1)

## Linked pathways
Glycolysis via Dihydroxyacetone phosphate

## Proteins
Glycerol-3-phosphate dehydrogenase [NAD(+)] (Gpd1l, D3ZAP9); Glycerol-3-phosphate acyltransferase 2, mitochondrial (Gpat2, D3ZI76); 1-acylglycerol-3-phosphate O-acyltransferase 1; Lipin 2; Diacylglycerol O-acyltransferase 1 (Dgat1, Q9ERM3)

## Metabolites
Coenzyme A; DG(18:1(9Z)/18:3(6Z,9Z,12Z)/0:0); Dihydroxyacetone phosphate; Glycerol 3-phosphate; Hydrogen Ion; LPA(18:1(9Z)/0:0); NAD; NADH; Nervonoyl-CoA; Oleoyl-CoA; PA(18:1(9Z)/18:3(6Z,9Z,12Z)); Phosphate; TG(18:1(9Z)/18:3(6Z,9Z,12Z)/24:1(15Z)); Water; gamma-Linolenoyl-CoA